Cardiolipin Biosynthesis CL(14:0/22:5(7Z,10Z,13Z,16Z,19Z)/18:0/16:1(9Z)) (SMP0299207)

Organism: Mus musculus
Category: Metabolite Pathway / Metabolic

Summary:
Cardiolipin (CL) is an important component of the inner mitochondrial membrane where it constitutes about 20% of the total lipid composition. It is essential for the optimal function of numerous enzymes that are involved in mitochondrial energy metabolism (Wikipedia). Cardiolipin biosynthesis occurs mainly in the mitochondria, but there also exists an alternative synthesis route for CDP-diacylglycerol that takes place in the endoplasmic reticulum. This second route may supplement this pathway. All membrane-localized enzymes are coloured dark green in the image. First, dihydroxyacetone phosphate (or glycerone phosphate) from glycolysis is used by the cytosolic enzyme glycerol-3-phosphate dehydrogenase [NAD(+)] to synthesize sn-glycerol 3-phosphate. Second, the mitochondrial outer membrane enzyme glycerol-3-phosphate acyltransferase esterifies an acyl-group to the sn-1 position of sn-glycerol 3-phosphate to form 1-acyl-sn-glycerol 3-phosphate (lysophosphatidic acid or LPA). Third, the enzyme 1-acyl-sn-glycerol-3-phosphate acyltransferase converts LPA into phosphatidic acid (PA or 1,2-diacyl-sn-glycerol 3-phosphate) by esterifying an acyl-group to the sn-2 position of the glycerol backbone. PA is then transferred to the inner mitochondrial membrane to continue cardiolipin synthesis. Fourth, magnesium-dependent phosphatidate cytidylyltransferase catalyzes the conversion of PA into CDP-diacylglycerol. Fifth, CDP-diacylglycerol--glycerol-3-phosphate 3-phosphatidyltransferase synthesizes phosphatidylglycerophosphate (PGP). Sixth, phosphatidylglycerophosphatase and protein-tyrosine phosphatase dephosphorylates PGP to form phosphatidylglycerol (PG). Last, cardiolipin synthase catalyzes the synthesis of cardiolipin by transferring a phosphatidyl group from a second CDP-diacylglycerol to PG. It requires a divalent metal cation cofactor.

References:
PMID 3027100, PMID 3755721, PMID 3015943, PMID 1721057, PMID 16682971, PMID 16141072